Citric Acid Cycle in Saccharomyces cerevisiae S288C
Subsystem of iMM904_NADcorrected_1127_FTHFLm (tlawrence3/Tasmanian-Devil), a genome-scale metabolic model of Saccharomyces cerevisiae S288C. It holds 11 reactions and 21 genes.

reaction | equation | compartment | EC | gene rule | PMID
aconitase | Citrate ⇌ Isocitrate | cytoplasm | 4.2.1.3 | ACO1 [YLR304C] | -
isocitrate dehydrogenase NADP | Isocitrate + Nicotinamide adenine dinucleotide phosphate → 2_Oxoglutarate + CO2 + Nicotinamide adenine dinucleotide phosphate reduced | cytoplasm | - | IDP2 [YLR174W] | -
citrate synthase | Acetyl_CoA + H2O + Oxaloacetate → Citrate + Coenzyme_A + H | mitochondrion | 2.3.3.1, 2.3.3.16, 2.3.3.3 | CIT1 [YNR001C] or CIT3 [YPR001W] | -
Aconitate hydratase | Citrate ⇌ Isocitrate | mitochondrion | 4.2.1.3 | ACO1 [YLR304C] or ACO2 [YJL200C] | -
Isocitrate dehydrogenase NAD | Isocitrate + Nicotinamide adenine dinucleotide → 2_Oxoglutarate + CO2 + Nicotinamide adenine dinucleotide reduced | mitochondrion | 1.1.1.286, 1.1.1.41 | IDH1 [YNL037C] and IDH2 [YOR136W] | -
oxoglutarate dehydrogenase lipoamide | 2_Oxoglutarate + H + Lipoamide ⇌ CO2 + S_Succinyldihydrolipoamide | mitochondrion | 1.2.4.2 | KGD1 [YIL125W] and KGD2 [YDR148C] and LPD1 [YFL018C] | -
oxoglutarate dehydrogenase dihydrolipoamide S succinyltransferase | Coenzyme_A + S_Succinyldihydrolipoamide → Dihydrolipoamide + Succinyl_CoA | mitochondrion | 2.3.1.61 | KGD1 [YIL125W] and KGD2 [YDR148C] and LPD1 [YFL018C] | -
Succinate CoA ligase ADP forming | ATP + Coenzyme_A + Succinate ⇌ ADP + Phosphate + Succinyl_CoA | mitochondrion | 6.2.1.5 | LSC2 [YGR244C] and LSC1 [YOR142W] | -
Isocitrate dehydrogenase NADP | Isocitrate + Nicotinamide adenine dinucleotide phosphate → 2_Oxoglutarate + CO2 + Nicotinamide adenine dinucleotide phosphate reduced | mitochondrion | 1.1.1.42 | IDP1 [YDL066W] | -
citrate synthase | Acetyl_CoA + H2O + Oxaloacetate → Citrate + Coenzyme_A + H | peroxisome | 2.3.3.1, 2.3.3.16, 2.3.3.3 | CIT2 [YCR005C] | -
succinate dehydrogenase ubiquinone 6 mitochondrial | Ubiquinone_6 + Succinate ⇌ Fumarate + Ubiquinol_6 | mitochondrion | 1.3.5.1 | (SDH4 [YDR178W] and SDH3 [YKL141W] and SDH1 [YKL148C] and SDH2 [YLL041C]) or (SDH3 [YKL141W] and SDH1 [YKL148C] and SDH2 [YLL041C] and SHH4 [YLR164W]) or (SDH4 [YDR178W] and SDH1 [YKL148C] and SDH2 [YLL041C] and SHH3 [YMR118C]) or (SDH4 [YDR178W] and SDH9 [YJL045W] and SDH3 [YKL141W] and SDH2 [YLL041C]) | -